A KEGG organism pathway
Organism: Luteimonas sp. JM171 (Prokaryotes > Bacteria > other Gammaproteobacteria > Luteimonas)
The steps and any description are KEGG's general ones. This genome's genes are matched to them by orthology.
Only part of this genome's gene assignments is listed here.

[Reactions]
* Nitric oxide => Nitrous oxide. 2 Nitric oxide + 2 Ferrocytochrome c + 2 H+ <=> Nitrous oxide + 2 Ferricytochrome c + H2O (R00294, EC 1.7.2.5). Catalysed by nitric oxide reductase subunit C: BGP89_03095.

Name of this pathway: Nitrogen cycle - Luteimonas sp. JM171
KEGG pathway luj01310
Class: Pathway map
